# Metabolic pathways - Actinomadura graeca (part 2 of 6)
KEGG pathway agra01100
Organism: Actinomadura graeca (Prokaryotes > Bacteria > Actinomycetota > Actinomadura)
Derived from the reference map by orthology, which does not show that the pathway is active here.
Only part of this genome's gene assignments is listed here.

[Pyruvate oxidation, pyruvate => acetyl-CoA (module M00307, complete in this genome)]
Alternative to steps 1-3: Pyruvate <=> Acetyl-CoA. Pyruvate + CoA + NAD+ <=> Acetyl-CoA + CO2 + NADH + H+ (R00209, EC 1.2.1.104). Catalysed by pyruvate dehydrogenase E1 component subunit alpha: pdhA; pyruvate dehydrogenase E1 component subunit beta: AGRA3207_001352; pyruvate dehydrogenase E1 component: aceE; dihydrolipoyl dehydrogenase: lpdA; pyruvate dehydrogenase E2 component (dihydrolipoyllysine-residue acetyltransferase): AGRA3207_001353, sucB. Alternatively: 2 Reduced ferredoxin + Acetyl-CoA + CO2 + 2 H+ <=> 2 Oxidized ferredoxin + Pyruvate + CoA (R01196, EC 1.2.7.11). Catalysed by 2-oxoglutarate/2-oxoacid ferredoxin oxidoreductase subunit alpha: AGRA3207_004776; 2-oxoglutarate/2-oxoacid ferredoxin oxidoreductase subunit beta: AGRA3207_004775.
Step 4: Enzyme N6-(dihydrolipoyl)lysine <=> Enzyme N6-(lipoyl)lysine. Reaction R07618 (lpdA), as in step 6 of module M00009.

[dTDP-L-Rha biosynthesis, Glc-1P => dTDP-L-Rha (module M00793, complete in this genome)]
Step 1: D-Glucose 1-phosphate <=> dTDP-glucose. Reaction R02328.
Step 2: dTDP-glucose <=> dTDP-4-oxo-6-deoxy-D-glucose. dTDP-glucose <=> dTDP-4-oxo-6-deoxy-D-glucose + H2O (R06513, EC 4.2.1.46). Catalysed by dTDP-glucose 4,6-dehydratase: AGRA3207_000034.
Step 3: dTDP-4-oxo-6-deoxy-D-glucose <=> dTDP-4-dehydro-beta-L-rhamnose (R06514, EC 5.1.3.13). Catalysed by dTDP-4-dehydrorhamnose 3,5-epimerase: rfbC (AGRA3207_005674).
Step 4: dTDP-4-dehydro-beta-L-rhamnose <=> dTDP-L-rhamnose. dTDP-L-rhamnose + NADP+ <=> dTDP-4-dehydro-beta-L-rhamnose + NADPH + H+ (R02777, EC 1.1.1.133). Catalysed by dTDP-4-dehydrorhamnose reductase: rfbD (AGRA3207_005673).

[Proline metabolism (module M00972, complete in this genome)]
Step 1: L-Ornithine <=> L-Glutamate 5-semialdehyde. L-Ornithine + 2-Oxoglutarate <=> L-Glutamate 5-semialdehyde + L-Glutamate (R00667, EC 2.6.1.13). Catalysed by ornithine--oxo-acid transaminase: rocD (AGRA3207_005830).
Step 2: L-Glutamate 5-semialdehyde <=> (S)-1-Pyrroline-5-carboxylate. L-Glutamate 5-semialdehyde <=> (S)-1-Pyrroline-5-carboxylate + H2O (R03314). Non-enzymatic.
Step 3: (S)-1-Pyrroline-5-carboxylate <=> L-Proline. L-Proline + NAD+ <=> (S)-1-Pyrroline-5-carboxylate + NADH + H+ (R01248, EC 1.5.1.2). Catalysed by pyrroline-5-carboxylate reductase: proC (AGRA3207_004691). Alternatively: L-Proline + NADP+ <=> (S)-1-Pyrroline-5-carboxylate + NADPH + H+ (R01251, EC 1.5.1.2). Catalysed by pyrroline-5-carboxylate reductase: proC.
Step 4: L-Proline <=> (S)-1-Pyrroline-5-carboxylate. Reaction R01253.

[Entner-Doudoroff pathway, glucose-6P => glyceraldehyde-3P + pyruvate (module M00008, complete in this genome)]
Step 1: beta-D-Glucose 6-phosphate <=> D-Glucono-1,5-lactone 6-phosphate. Reaction R02736.
Step 2: D-Glucono-1,5-lactone 6-phosphate <=> 6-Phospho-D-gluconate. D-Glucono-1,5-lactone 6-phosphate + H2O <=> 6-Phospho-D-gluconate (R02035, EC 3.1.1.31). Catalysed by 6-phosphogluconolactonase: pgl (AGRA3207_000625).
Step 3: 6-Phospho-D-gluconate <=> 2-Dehydro-3-deoxy-6-phospho-D-gluconate. Reaction R02036.
Step 4: 2-Dehydro-3-deoxy-6-phospho-D-gluconate <=> D-Glyceraldehyde 3-phosphate + Pyruvate (R05605, EC 4.1.2.14). Catalysed by 2-dehydro-3-deoxyphosphogluconate aldolase / (4S)-4-hydroxy-2-oxoglutarate aldolase: eda (AGRA3207_001331).

[UDP-Gal biosynthesis, Gal => UDP-Gal (module M00554, complete in this genome)]
Step 1: alpha-D-Galactose <=> alpha-D-Galactose 1-phosphate. ATP + alpha-D-Galactose <=> ADP + alpha-D-Galactose 1-phosphate (R01092, EC 2.7.1.6). Catalysed by galactokinase: AGRA3207_001485, galK (AGRA3207_003086).
Step 2: alpha-D-Galactose 1-phosphate <=> UDP-alpha-D-galactose. UDP-glucose + alpha-D-Galactose 1-phosphate <=> D-Glucose 1-phosphate + UDP-alpha-D-galactose (R00955, EC 2.7.7.12). Catalysed by UDPglucose--hexose-1-phosphate uridylyltransferase: galT (AGRA3207_002483).

[Leucine biosynthesis, 2-oxoisovalerate => 2-oxoisocaproate (module M00432, complete in this genome)]
Step 1: 3-Methyl-2-oxobutanoic acid + Acetyl-CoA <=> alpha-Isopropylmalate. Reaction R01213.
Step 2: alpha-Isopropylmalate => (2R,3S)-3-Isopropylmalate. alpha-Isopropylmalate <=> 2-Isopropylmaleate + H2O (R03968, EC 4.2.1.33). Catalysed by 3-isopropylmalate/(R)-2-methylmalate dehydratase large subunit: leuC (AGRA3207_006244); 3-isopropylmalate/(R)-2-methylmalate dehydratase small subunit: leuD (AGRA3207_006245). Then: (2R,3S)-3-Isopropylmalate <=> 2-Isopropylmaleate + H2O (R04001, EC 4.2.1.33). Catalysed by 3-isopropylmalate/(R)-2-methylmalate dehydratase large subunit: leuC; 3-isopropylmalate/(R)-2-methylmalate dehydratase small subunit: leuD.
Step 3: (2R,3S)-3-Isopropylmalate <=> 4-Methyl-2-oxopentanoate. Reaction R04426 then R01652.

[Lipoic acid biosynthesis, plants and bacteria, octanoyl-ACP => dihydrolipoyl-E2/H (module M00881, complete in this genome)]
Step 1: Octanoyl-[acp] <=> [Lipoyl-carrier protein E2]-N6-octanoyl-L-lysine. Octanoyl-[acp] + Lipoyl-carrier protein E2 <=> [Lipoyl-carrier protein E2]-N6-octanoyl-L-lysine + Acyl-carrier protein (R12427, EC 2.3.1.181). Catalysed by lipoyl(octanoyl) transferase: lipB (AGRA3207_006696).
Step 2: [Lipoyl-carrier protein E2]-N6-octanoyl-L-lysine <=> Enzyme N6-(dihydrolipoyl)lysine. Reaction R12423.
Step 3: From the substrate of step 1: Octanoyl-[acp] <=> [Glycine cleavage system H]-N6-octanoyl-L-lysine. Octanoyl-[acp] + Glycine cleavage system H <=> [Glycine cleavage system H]-N6-octanoyl-L-lysine + Acyl-carrier protein (R12428, EC 2.3.1.181). Catalysed by lipoyl(octanoyl) transferase: lipB.
Step 4: [Glycine cleavage system H]-N6-octanoyl-L-lysine <=> Dihydrolipoylprotein. Reaction R12424.

[UDP-GlcNAc biosynthesis, prokaryotes, Fru-6P => UDP-GlcNAc (module M00909, complete in this genome)]
Step 1: D-Fructose 6-phosphate <=> D-Glucosamine 6-phosphate. Reaction R00768.
Step 2: D-Glucosamine 6-phosphate <=> alpha-D-Glucosamine 1-phosphate. Reaction R02060.
Step 3: alpha-D-Glucosamine 1-phosphate <=> N-Acetyl-alpha-D-glucosamine 1-phosphate. Acetyl-CoA + alpha-D-Glucosamine 1-phosphate <=> CoA + N-Acetyl-alpha-D-glucosamine 1-phosphate (R05332, EC 2.3.1.157). Catalysed by bifunctional UDP-N-acetylglucosamine pyrophosphorylase / glucosamine-1-phosphate N-acetyltransferase: glmU (AGRA3207_005663).
Step 4: N-Acetyl-alpha-D-glucosamine 1-phosphate <=> UDP-N-acetyl-alpha-D-glucosamine. UTP + N-Acetyl-alpha-D-glucosamine 1-phosphate <=> Diphosphate + UDP-N-acetyl-alpha-D-glucosamine (R00416, EC 2.7.7.23). Catalysed by bifunctional UDP-N-acetylglucosamine pyrophosphorylase / glucosamine-1-phosphate N-acetyltransferase: glmU.

[Reductive citrate cycle (Arnon-Buchanan cycle) (module M00173, partly present)]
Step 1: Acetyl-CoA <=> Pyruvate. Reaction R01196 (AGRA3207_004776, AGRA3207_004775), as in the alternative to steps 1-3 of module M00307.
Step 2: Pyruvate <=> Phosphoenolpyruvate. ATP + Pyruvate + Orthophosphate <=> AMP + Phosphoenolpyruvate + Diphosphate (R00206, EC 2.7.9.1). Catalysed by pyruvate, orthophosphate dikinase: ppdK (AGRA3207_006540).
Step 3: Phosphoenolpyruvate <=> Oxaloacetate. Orthophosphate + Oxaloacetate <=> H2O + Phosphoenolpyruvate + CO2 (R00345, EC 4.1.1.31). Catalysed by phosphoenolpyruvate carboxylase: AGRA3207_003021.
Alternative to steps 2-3: Pyruvate <=> Oxaloacetate. ATP + Pyruvate + HCO3- <=> ADP + Orthophosphate + Oxaloacetate (R00344, EC 6.4.1.1). Catalysed by pyruvate carboxylase: AGRA3207_005453.
Step 4: Oxaloacetate <=> (S)-Malate. Reaction R00342 (AGRA3207_003089), as in step 10 of module M00009.
Step 5: (S)-Malate <=> Fumarate. Reaction R01082 (AGRA3207_005765, AGRA3207_005763), as in step 9 of module M00009.
Step 6: Fumarate <=> Succinate. Reaction R02164 (AGRA3207_005806, AGRA3207_005816, AGRA3207_005807, AGRA3207_005815, AGRA3207_005817), as in step 8 of module M00009.
Step 7: Succinate <=> Succinyl-CoA. Reaction R00405 (sucD, sucC), as in step 7 of module M00009.
Step 8: Succinyl-CoA <=> 2-Oxoglutarate. Reaction R01197 (AGRA3207_004776, AGRA3207_004775), as in the alternative to steps 4-5 of module M00009.
Step 9: 2-Oxoglutarate <=> Isocitrate. Reaction R00267 (AGRA3207_003090), as in step 3 of module M00009.
Step 10: Isocitrate <=> cis-Aconitate. Reaction R01900 (AGRA3207_001317), as in step 2 of module M00009.
Step 11: cis-Aconitate <=> Citrate. Reaction R01325 (AGRA3207_001317), as in step 2 of module M00009.
Step 12: Citrate <=> (3S)-Citryl-CoA. Reaction R01322.
Step 13: (3S)-Citryl-CoA <=> Oxaloacetate + Acetyl-CoA. Reaction R00354.

[Tetrahydrofolate biosynthesis, GTP => THF (module M00126, partly present)]
Step 1: GTP <=> Formamidopyrimidine nucleoside triphosphate. GTP + H2O <=> Formamidopyrimidine nucleoside triphosphate (R00428, EC 3.5.4.16). Catalysed by GTP cyclohydrolase IA: folE (AGRA3207_004641), folE (AGRA3207_007425).
Step 2: Formamidopyrimidine nucleoside triphosphate <=> 2,5-Diaminopyrimidine nucleoside triphosphate. Formamidopyrimidine nucleoside triphosphate + H2O <=> 2,5-Diaminopyrimidine nucleoside triphosphate + Formate (R05046, EC 3.5.4.16). Catalysed by GTP cyclohydrolase IA: folE.
Step 3: 2,5-Diaminopyrimidine nucleoside triphosphate <=> 2,5-Diamino-6-(5'-triphosphoryl-3',4'-trihydroxy-2'-oxopentyl)-amino-4-oxopyrimidine (R05048, EC 3.5.4.16). Catalysed by GTP cyclohydrolase IA: folE.
Step 4: 2,5-Diamino-6-(5'-triphosphoryl-3',4'-trihydroxy-2'-oxopentyl)-amino-4-oxopyrimidine <=> 7,8-Dihydroneopterin 3'-triphosphate. 7,8-Dihydroneopterin 3'-triphosphate + H2O <=> 2,5-Diamino-6-(5'-triphosphoryl-3',4'-trihydroxy-2'-oxopentyl)-amino-4-oxopyrimidine (R04639, EC 3.5.4.16). Catalysed by GTP cyclohydrolase IA: folE.
Step 5: 7,8-Dihydroneopterin 3'-triphosphate <=> Dihydroneopterin phosphate. Reaction R04638.
Step 6: Dihydroneopterin phosphate <=> 7,8-Dihydroneopterin. Reaction R04621.
Alternative to steps 5-6: 7,8-Dihydroneopterin 3'-triphosphate <=> 7,8-Dihydroneopterin. 7,8-Dihydroneopterin 3'-triphosphate + 3 H2O <=> 7,8-Dihydroneopterin + 3 Orthophosphate (R04620, EC 3.1.3.1). Catalysed by alkaline phosphatase D: AGRA3207_001274, AGRA3207_003124.
Step 7: 7,8-Dihydroneopterin <=> 6-(Hydroxymethyl)-7,8-dihydropterin. 7,8-Dihydroneopterin <=> Glycolaldehyde + 6-(Hydroxymethyl)-7,8-dihydropterin (R03504, EC 4.1.2.25). Catalysed by 7,8-dihydroneopterin aldolase/epimerase/oxygenase: folB (AGRA3207_004644).
Step 8: 6-(Hydroxymethyl)-7,8-dihydropterin <=> 6-Hydroxymethyl-7,8-dihydropterin diphosphate. ATP + 6-(Hydroxymethyl)-7,8-dihydropterin <=> AMP + 6-Hydroxymethyl-7,8-dihydropterin diphosphate (R03503, EC 2.7.6.3). Catalysed by 2-amino-4-hydroxy-6-hydroxymethyldihydropteridine diphosphokinase: folK (AGRA3207_004645).
Step 9: From the product of step 7: 6-(Hydroxymethyl)-7,8-dihydropterin <=> Dihydropteroate. 6-(Hydroxymethyl)-7,8-dihydropterin + 4-Aminobenzoate <=> Dihydropteroate + H2O (R03066, EC 2.5.1.15). Catalysed by dihydropteroate synthase: folP (AGRA3207_004642).
Step 10: From the product of step 8: 6-Hydroxymethyl-7,8-dihydropterin diphosphate <=> Dihydropteroate. 6-Hydroxymethyl-7,8-dihydropterin diphosphate + 4-Aminobenzoate <=> Diphosphate + Dihydropteroate (R03067, EC 2.5.1.15). Catalysed by dihydropteroate synthase: folP.
Step 11: Dihydropteroate <=> Dihydrofolate. Reaction R02237.
Step 12: Dihydrofolate <=> Tetrahydrofolate. Reaction R00936 or R00939.

[Histidine biosynthesis, PRPP => histidine (module M00026, partly present)]
Step 1: 5-Phospho-alpha-D-ribose 1-diphosphate <=> 1-(5-Phospho-D-ribosyl)-ATP. Reaction R01071.
Step 2: 1-(5-Phospho-D-ribosyl)-ATP <=> Phosphoribosyl-AMP. Reaction R04035.
Step 3: Phosphoribosyl-AMP <=> 5-(5-Phospho-D-ribosylaminoformimino)-1-(5-phosphoribosyl)-imidazole-4-carboxamide. Phosphoribosyl-AMP + H2O <=> 5-(5-Phospho-D-ribosylaminoformimino)-1-(5-phosphoribosyl)-imidazole-4-carboxamide (R04037, EC 3.5.4.19). Catalysed by phosphoribosyl-AMP cyclohydrolase: hisI (AGRA3207_006932).
Step 4: 5-(5-Phospho-D-ribosylaminoformimino)-1-(5-phosphoribosyl)-imidazole-4-carboxamide <=> N-(5'-Phospho-D-1'-ribulosylformimino)-5-amino-1-(5''-phospho-D-ribosyl)-4-imidazolecarboxamide (R04640, EC 5.3.1.16). Catalysed by phosphoribosyl isomerase A: priA.
Step 5: N-(5'-Phospho-D-1'-ribulosylformimino)-5-amino-1-(5''-phospho-D-ribosyl)-4-imidazolecarboxamide <=> D-erythro-1-(Imidazol-4-yl)glycerol 3-phosphate. N-(5'-Phospho-D-1'-ribulosylformimino)-5-amino-1-(5''-phospho-D-ribosyl)-4-imidazolecarboxamide + L-Glutamine <=> D-erythro-1-(Imidazol-4-yl)glycerol 3-phosphate + 1-(5'-Phosphoribosyl)-5-amino-4-imidazolecarboxamide + L-Glutamate (R04558, EC 4.3.2.10). Catalysed by imidazole glycerol-phosphate synthase subunit HisF: hisF (AGRA3207_006920); imidazole glycerol-phosphate synthase subunit HisH: hisH (AGRA3207_006918).
Step 6: D-erythro-1-(Imidazol-4-yl)glycerol 3-phosphate <=> 3-(Imidazol-4-yl)-2-oxopropyl phosphate. D-erythro-1-(Imidazol-4-yl)glycerol 3-phosphate <=> 3-(Imidazol-4-yl)-2-oxopropyl phosphate + H2O (R03457, EC 4.2.1.19). Catalysed by imidazoleglycerol-phosphate dehydratase: hisB (AGRA3207_006916).
Step 7: 3-(Imidazol-4-yl)-2-oxopropyl phosphate <=> L-Histidinol phosphate. Reaction R03243.
Step 8: L-Histidinol phosphate <=> L-Histidinol. L-Histidinol phosphate + H2O <=> L-Histidinol + Orthophosphate (R03013, EC 3.1.3.15). Catalysed by histidinol-phosphatase: hisN (AGRA3207_006001).
Step 9: L-Histidinol <=> L-Histidinal. L-Histidinol + NAD+ <=> L-Histidinal + NADH + H+ (R03012, EC 1.1.1.23). Catalysed by histidinol dehydrogenase: hisD (AGRA3207_006914).
Step 10: L-Histidinal <=> L-Histidine. L-Histidinal + H2O + NAD+ <=> L-Histidine + NADH + H+ (R01163, EC 1.1.1.23). Catalysed by histidinol dehydrogenase: hisD.

[Pentose phosphate pathway (Pentose phosphate cycle) (module M00004, partly present)]
Step 1: beta-D-Glucose 6-phosphate <=> D-Glucono-1,5-lactone 6-phosphate. Reaction R02736 or R10907.
Step 2: D-Glucono-1,5-lactone 6-phosphate <=> 6-Phospho-D-gluconate. Reaction R02035 (pgl), as in step 2 of module M00008.
Step 3: 6-Phospho-D-gluconate <=> D-Ribulose 5-phosphate. 6-Phospho-D-gluconate + NADP+ <=> D-Ribulose 5-phosphate + CO2 + NADPH + H+ (R01528, EC 1.1.1.44). Catalysed by 6-phosphogluconate dehydrogenase: gndA (AGRA3207_007014). Alternatively: 6-Phospho-D-gluconate + NAD+ <=> D-Ribulose 5-phosphate + CO2 + NADH + H+ (R10221, EC 1.1.1.343). Catalysed by 6-phosphogluconate dehydrogenase: gndA.
Step 4: D-Ribulose 5-phosphate <=> D-Xylulose 5-phosphate (R01529, EC 5.1.3.1). Catalysed by ribulose-phosphate 3-epimerase: rpe (AGRA3207_006820).
Step 5: From the product of step 3: D-Ribulose 5-phosphate <=> D-Ribose 5-phosphate. Reaction R01056.
Step 6: D-Ribose 5-phosphate + D-Xylulose 5-phosphate <=> Sedoheptulose 7-phosphate + D-Glyceraldehyde 3-phosphate. Reaction R01641.
Step 7: Sedoheptulose 7-phosphate + D-Glyceraldehyde 3-phosphate <=> D-Erythrose 4-phosphate + D-Fructose 6-phosphate (R08575, EC 2.2.1.2). Catalysed by transaldolase: tal (AGRA3207_000619).
Step 8: D-Erythrose 4-phosphate + D-Xylulose 5-phosphate <=> D-Fructose 6-phosphate + D-Glyceraldehyde 3-phosphate. Reaction R01067.
Step 9: D-Fructose 6-phosphate <=> alpha-D-Glucose 6-phosphate. Reaction R13199 (AGRA3207_000620, AGRA3207_000621), as in step 2 of module M00001.
Step 10: alpha-D-Glucose 6-phosphate <=> beta-D-Glucose 6-phosphate (R02739, EC 5.3.1.9). Catalysed by glucose-6-phosphate isomerase: AGRA3207_000620, AGRA3207_000621.

[Xylene degradation, xylene => methylbenzoate (module M00537, partly present)]
Step 1: p-Xylene <=> 4-Methylbenzyl alcohol. Reaction R05288.
Step 2: 4-Methylbenzyl alcohol <=> p-Tolualdehyde. 4-Methylbenzyl alcohol + NAD+ <=> p-Tolualdehyde + NADH + H+ (R05282, EC 1.1.1.90). Catalysed by aryl-alcohol dehydrogenase: AGRA3207_002073.
Step 3: p-Tolualdehyde <=> Toluate. p-Tolualdehyde + NADP+ + H2O <=> Toluate + NADPH + H+ (R05289, EC 1.2.1.28). Catalysed by benzaldehyde dehydrogenase (NAD): AGRA3207_000331.
Step 4: New starting compound: o-Xylene <=> 2-Methylbenzyl alcohol. Reaction R05442.
Step 5: 2-Methylbenzyl alcohol <=> 2-Methylbenzaldehyde. 2-Methylbenzyl alcohol + NAD+ <=> 2-Methylbenzaldehyde + NADH + H+ (R05348, EC 1.1.1.90). Catalysed by aryl-alcohol dehydrogenase: AGRA3207_002073.
Step 6: 2-Methylbenzaldehyde <=> o-Toluate. 2-Methylbenzaldehyde + NADP+ + H2O <=> o-Toluate + NADPH + H+ (R05663, EC 1.2.1.28). Catalysed by benzaldehyde dehydrogenase (NAD): AGRA3207_000331.
Step 7: New starting compound: m-Xylene <=> 3-Methylbenzyl alcohol. Reaction R05443.
Step 8: 3-Methylbenzyl alcohol <=> 3-Methylbenzaldehyde. 3-Methylbenzyl alcohol + NAD+ <=> 3-Methylbenzaldehyde + NADH + H+ (R05347, EC 1.1.1.90). Catalysed by aryl-alcohol dehydrogenase: AGRA3207_002073.
Step 9: 3-Methylbenzaldehyde <=> m-Methylbenzoate. 3-Methylbenzaldehyde + NADP+ + H2O <=> m-Methylbenzoate + NADPH + H+ (R05664, EC 1.2.1.28). Catalysed by benzaldehyde dehydrogenase (NAD): AGRA3207_000331.

[Siroheme biosynthesis, glutamyl-tRNA => siroheme (module M00846, partly present)]
Step 1: L-Glutamyl-tRNA(Glu) <=> (S)-4-Amino-5-oxopentanoate. Reaction R04109.
Step 2: (S)-4-Amino-5-oxopentanoate <=> 5-Aminolevulinate. 5-Aminolevulinate <=> (S)-4-Amino-5-oxopentanoate (R02272, EC 5.4.3.8). Catalysed by glutamate-1-semialdehyde 2,1-aminomutase: hemL (AGRA3207_004717).
Step 3: 5-Aminolevulinate <=> Porphobilinogen. 2 5-Aminolevulinate <=> Porphobilinogen + 2 H2O (R00036, EC 4.2.1.24). Catalysed by porphobilinogen synthase: hemB (AGRA3207_004714).
Step 4: Porphobilinogen <=> Hydroxymethylbilane. 4 Porphobilinogen + H2O <=> Hydroxymethylbilane + 4 Ammonia (R00084, EC 2.5.1.61). Catalysed by hydroxymethylbilane synthase: hemC (AGRA3207_004712).
Step 5: Hydroxymethylbilane <=> Uroporphyrinogen III. Reaction R03165.
Step 6: Uroporphyrinogen III <=> Precorrin 2. 2 S-Adenosyl-L-methionine + Uroporphyrinogen III <=> 2 S-Adenosyl-L-homocysteine + Precorrin 2 (R03194, EC 2.1.1.107). Catalysed by uroporphyrin-III C-methyltransferase / precorrin-2 dehydrogenase / sirohydrochlorin ferrochelatase: cobA (AGRA3207_001861).
Step 7: Precorrin 2 <=> Sirohydrochlorin. Precorrin 2 + NAD+ <=> Sirohydrochlorin + NADH + H+ (R03947, EC 1.3.1.76). Catalysed by uroporphyrin-III C-methyltransferase / precorrin-2 dehydrogenase / sirohydrochlorin ferrochelatase: cobA.
Step 8: Sirohydrochlorin <=> Siroheme. Siroheme + 2 H+ <=> Fe2+ + Sirohydrochlorin (R02864, EC 4.99.1.4). Catalysed by uroporphyrin-III C-methyltransferase / precorrin-2 dehydrogenase / sirohydrochlorin ferrochelatase: cobA.

[Heme biosynthesis, bacteria, glutamyl-tRNA => coproporphyrin III => heme (module M00926, partly present)]
Step 1: L-Glutamyl-tRNA(Glu) <=> (S)-4-Amino-5-oxopentanoate. Reaction R04109.
Step 2: (S)-4-Amino-5-oxopentanoate <=> 5-Aminolevulinate. Reaction R02272 (hemL), as in step 2 of module M00846.
Step 3: 5-Aminolevulinate <=> Porphobilinogen. Reaction R00036 (hemB), as in step 3 of module M00846.
Step 4: Porphobilinogen <=> Hydroxymethylbilane. Reaction R00084 (hemC), as in step 4 of module M00846.
Step 5: Hydroxymethylbilane <=> Uroporphyrinogen III. Reaction R03165.
Step 6: Uroporphyrinogen III <=> Coproporphyrinogen III. Uroporphyrinogen III <=> Coproporphyrinogen III + 4 CO2 (R03197, EC 4.1.1.37). Catalysed by uroporphyrinogen decarboxylase: hemE (AGRA3207_001286).
Step 7: Coproporphyrinogen III <=> Coproporphyrin III. Coproporphyrinogen III + 3 Oxygen <=> Coproporphyrin III + 3 Hydrogen peroxide (R04178, EC 1.3.3.15). Catalysed by protoporphyrinogen/coproporphyrinogen III oxidase: hemG (AGRA3207_001284).
Step 8: Coproporphyrin III <=> Fe-coproporphyrin III. Reaction R11329.
Step 9: Fe-coproporphyrin III <=> Heme. Fe-coproporphyrin III + 2 Hydrogen peroxide <=> Heme + 2 CO2 + 4 H2O (R11522, EC 1.3.98.5). Catalysed by hydrogen peroxide-dependent heme synthase: AGRA3207_001283.

[Shikimate pathway, phosphoenolpyruvate + erythrose-4P => chorismate (module M00022, partly present)]
Step 1: Phosphoenolpyruvate + D-Erythrose 4-phosphate <=> 2-Dehydro-3-deoxy-D-arabino-heptonate 7-phosphate. Phosphoenolpyruvate + D-Erythrose 4-phosphate + H2O <=> 2-Dehydro-3-deoxy-D-arabino-heptonate 7-phosphate + Orthophosphate (R01826, EC 2.5.1.54). Catalysed by 3-deoxy-7-phosphoheptulonate synthase: aroF (AGRA3207_006772).
Step 2: 2-Dehydro-3-deoxy-D-arabino-heptonate 7-phosphate <=> 3-Dehydroquinate. Reaction R03083.
Step 3: 3-Dehydroquinate <=> 3-Dehydroshikimate. 3-Dehydroquinate <=> 3-Dehydroshikimate + H2O (R03084, EC 4.2.1.10). Catalysed by 3-dehydroquinate dehydratase II: aroQ (AGRA3207_006867).
Step 4: 3-Dehydroshikimate <=> Shikimate. Reaction R02413.
Step 5: Shikimate <=> Shikimate 3-phosphate. ATP + Shikimate <=> ADP + Shikimate 3-phosphate (R02412, EC 2.7.1.71). Catalysed by shikimate kinase: AGRA3207_006865.
Step 6: Shikimate 3-phosphate <=> 5-O-(1-Carboxyvinyl)-3-phosphoshikimate. Phosphoenolpyruvate + Shikimate 3-phosphate <=> Orthophosphate + 5-O-(1-Carboxyvinyl)-3-phosphoshikimate (R03460, EC 2.5.1.19). Catalysed by 3-phosphoshikimate 1-carboxyvinyltransferase: aroA (AGRA3207_006005).
Step 7: 5-O-(1-Carboxyvinyl)-3-phosphoshikimate <=> Chorismate. 5-O-(1-Carboxyvinyl)-3-phosphoshikimate <=> Chorismate + Orthophosphate (R01714, EC 4.2.3.5). Catalysed by chorismate synthase: aroC (AGRA3207_006864).

[Pyrimidine deoxyribonucleotide biosynthesis, UDP => dTTP (module M00938, partly present)]
Step 1: UDP <=> dUDP. Reaction R02018.
Step 2: dUDP <=> dUTP. ATP + dUDP <=> ADP + dUTP (R02331, EC 2.7.4.6). Catalysed by nucleoside-diphosphate kinase: ndk (AGRA3207_001715).
Step 3: dUTP <=> dUMP. dUTP + H2O <=> dUMP + Diphosphate (R02100, EC 3.6.1.23). Catalysed by dUTP diphosphatase: dut (AGRA3207_001433).
Step 4: dUMP <=> dTMP. 5,10-Methylenetetrahydrofolate + dUMP + NADPH + H+ <=> Tetrahydrofolate + dTMP + NADP+ (R06613, EC 2.1.1.148). Catalysed by thymidylate synthase (FAD): thyX (AGRA3207_007839).
Step 5: dTMP <=> dTDP. ATP + dTMP <=> ADP + dTDP (R02094, EC 2.7.4.9). Catalysed by dTMP kinase: tmk (AGRA3207_004600), AGRA3207_007333.
Step 6: dTDP <=> dTTP. ATP + dTDP <=> ADP + dTTP (R02093, EC 2.7.4.6). Catalysed by nucleoside-diphosphate kinase: ndk.

[Pyrimidine ribonucleotide biosynthesis, UMP => UDP/UTP,CDP/CTP (module M00052, partly present)]
Step 1: UMP <=> UDP. Reaction R00158.
Step 2: UDP <=> UTP. ATP + UDP <=> ADP + UTP (R00156, EC 2.7.4.6). Catalysed by nucleoside-diphosphate kinase: ndk.
Step 3: UTP <=> CTP. ATP + UTP + Ammonia <=> ADP + Orthophosphate + CTP (R00571, EC 6.3.4.2). Catalysed by CTP synthase: AGRA3207_006990. Alternatively: ATP + UTP + L-Glutamine + H2O <=> ADP + Orthophosphate + CTP + L-Glutamate (R00573, EC 6.3.4.2). Catalysed by CTP synthase: AGRA3207_006990.
Step 4: CTP <=> CDP. ATP + CDP <=> ADP + CTP (R00570, EC 2.7.4.6). Catalysed by nucleoside-diphosphate kinase: ndk.

[Deoxyribonucleotide biosynthesis, ADP/GDP/CDP/UDP => dATP/dGTP/dCTP/dUTP (module M00053, partly present)]
Step 1: ADP <=> dADP. Reaction R02017.
Step 2: dADP <=> dATP. ATP + dADP <=> ADP + dATP (R01137, EC 2.7.4.6). Catalysed by nucleoside-diphosphate kinase: ndk.
Step 3: New starting compound: GDP <=> dGDP. Reaction R02019.
Step 4: dGDP <=> dGTP. ATP + dGDP <=> ADP + dGTP (R01857, EC 2.7.4.6). Catalysed by nucleoside-diphosphate kinase: ndk.
Step 5: New starting compound: CDP <=> dCDP. Reaction R02024.
Step 6: dCDP <=> dCTP. ATP + dCDP <=> ADP + dCTP (R02326, EC 2.7.4.6). Catalysed by nucleoside-diphosphate kinase: ndk.
Step 7: New starting compound: UDP <=> dUDP. Reaction R02018.
Step 8: dUDP <=> dUTP. Reaction R02331 (ndk), as in step 2 of module M00938.

[Fatty acid biosynthesis, initiation (module M00082, partly present)]
Step 1: Acetyl-CoA <=> Malonyl-CoA. ATP + Acetyl-CoA + HCO3- <=> ADP + Orthophosphate + Malonyl-CoA (R00742, EC 6.4.1.2). Catalysed by acetyl-CoA carboxylase, biotin carboxylase subunit: AGRA3207_001924, AGRA3207_002374, AGRA3207_006017; acetyl-CoA carboxylase biotin carboxyl carrier protein: AGRA3207_001925, AGRA3207_002375; acetyl-CoA/propionyl-CoA/long-chain acyl-CoA carboxylase, biotin carboxylase, biotin carboxyl carrier protein: AGRA3207_003048, AGRA3207_004554.
Step 2: Malonyl-CoA <=> Malonyl-[acyl-carrier protein]. Malonyl-CoA + Acyl-carrier protein <=> CoA + Malonyl-[acyl-carrier protein] (R01626, EC 2.3.1.39). Catalysed by [acyl-carrier-protein] S-malonyltransferase: AGRA3207_000380, AGRA3207_001556.
Step 3: From the substrate of step 1: Acetyl-CoA <=> Acetyl-[acyl-carrier protein]. Reaction R01624.
Step 4: Acetyl-[acyl-carrier protein] + Malonyl-[acyl-carrier protein] <=> Acetoacetyl-[acp]. Acetyl-[acyl-carrier protein] + Malonyl-[acyl-carrier protein] <=> Acetoacetyl-[acp] + CO2 + Acyl-carrier protein (R04355, EC 2.3.1.179). Catalysed by 3-oxoacyl-[acyl-carrier-protein] synthase II: AGRA3207_001559, AGRA3207_002236, AGRA3207_002237, AGRA3207_002238, AGRA3207_003370.
Alternative to steps 3-4: Acetyl-CoA + Malonyl-[acyl-carrier protein] <=> Acetoacetyl-[acp]. Acetyl-CoA + Malonyl-[acyl-carrier protein] <=> Acetoacetyl-[acp] + CoA + CO2 (R10707, EC 2.3.1.180). Catalysed by 3-oxoacyl-[acyl-carrier-protein] synthase III: AGRA3207_001557, AGRA3207_005116.

[Phenylalanine biosynthesis, chorismate => phenylpyruvate => phenylalanine (module M00024, partly present)]
Step 1: Chorismate <=> Prephenate (R01715, EC 5.4.99.5). Catalysed by chorismate mutase: aroH (AGRA3207_006998).
Step 2: Prephenate <=> Phenylpyruvate. Prephenate <=> Phenylpyruvate + H2O + CO2 (R01373, EC 4.2.1.51). Catalysed by prephenate dehydratase: pheA (AGRA3207_004038).
Step 3: Phenylpyruvate <=> L-Phenylalanine. L-Phenylalanine + 2-Oxoglutarate <=> Phenylpyruvate + L-Glutamate (R00694, EC 2.6.1.1). Catalysed by aspartate aminotransferase: AGRA3207_007687.

[Guanine ribonucleotide biosynthesis, IMP => GDP,GTP (module M00050, partly present)]
Step 1: IMP <=> Xanthosine 5'-phosphate. Reaction R01130.
Step 2: Xanthosine 5'-phosphate <=> GMP. ATP + Xanthosine 5'-phosphate + Ammonia <=> AMP + Diphosphate + GMP (R01230, EC 6.3.5.2). Catalysed by GMP synthase (glutamine-hydrolysing): guaA (AGRA3207_004954). Alternatively: ATP + Xanthosine 5'-phosphate + L-Glutamine + H2O <=> AMP + Diphosphate + GMP + L-Glutamate (R01231, EC 6.3.5.2). Catalysed by GMP synthase (glutamine-hydrolysing): guaA.
Step 3: GMP <=> GDP. Reaction R00332.
Step 4: GDP <=> GTP. ATP + GDP <=> ADP + GTP (R00330, EC 2.7.4.6). Catalysed by nucleoside-diphosphate kinase: ndk.

[ADP-LDmanHep biosynthesis, sedoheptulose-7P => ADP-LDmanHep (module M00064, partly present)]
Step 1: Sedoheptulose 7-phosphate <=> D-glycero-beta-D-manno-Heptose 7-phosphate (R05645, EC 5.3.1.28). Catalysed by D-sedoheptulose 7-phosphate isomerase: AGRA3207_000038, AGRA3207_005602.
Step 2: D-glycero-beta-D-manno-Heptose 7-phosphate <=> D-glycero-beta-D-manno-Heptose 1,7-bisphosphate. ATP + D-glycero-beta-D-manno-Heptose 7-phosphate <=> ADP + D-glycero-beta-D-manno-Heptose 1,7-bisphosphate (R05646, EC 2.7.1.167). Catalysed by D-beta-D-heptose 7-phosphate kinase / D-beta-D-heptose 1-phosphate adenosyltransferase: AGRA3207_000037.
Step 3: D-glycero-beta-D-manno-Heptose 1,7-bisphosphate <=> D-glycero-beta-D-manno-Heptose 1-phosphate. Reaction R05647.
Step 4: D-glycero-beta-D-manno-Heptose 1-phosphate <=> ADP-D-glycero-beta-D-manno-heptose. ATP + D-glycero-beta-D-manno-Heptose 1-phosphate <=> Diphosphate + ADP-D-glycero-beta-D-manno-heptose (R05644, EC 2.7.7.70). Catalysed by D-beta-D-heptose 7-phosphate kinase / D-beta-D-heptose 1-phosphate adenosyltransferase: AGRA3207_000037.
Step 5: ADP-D-glycero-beta-D-manno-heptose <=> ADP-L-glycero-beta-D-manno-heptose. Reaction R05176.

[NAD biosynthesis, aspartate => quinolinate => NAD (module M00115, partly present)]
Step 1: L-Aspartate <=> Iminoaspartate. Reaction R00481 or R07410 or R07407.
Step 2: Iminoaspartate <=> Quinolinate. Quinolinate + 2 H2O + Orthophosphate <=> Iminoaspartate + Glycerone phosphate (R04292, EC 2.5.1.72). Catalysed by quinolinate synthase: nadA (AGRA3207_006719).
Step 3: Quinolinate <=> Nicotinate D-ribonucleotide. Nicotinate D-ribonucleotide + Diphosphate + CO2 <=> Quinolinate + 5-Phospho-alpha-D-ribose 1-diphosphate (R03348, EC 2.4.2.19). Catalysed by nicotinate-nucleotide pyrophosphorylase (carboxylating): AGRA3207_004663.
Step 4: Nicotinate D-ribonucleotide <=> Deamino-NAD+. Reaction R03005.
